One subsystem of output_orthofinder_from_sf301 (PaulineGHG/aucomana), a genome-scale metabolic model of an organism or community that the file does not name: 4 reactions and 4 genes.

1. adenosine deaminase
   adenosine + H+ + H2O => inosine + ammonium  (cytosol)
   Genes: EcHS_A1698

2. purine-nucleoside phosphorylase
   inosine + phosphate <=> hypoxanthine + α-D-ribose-1-phosphate  (cytosol)
   Genes: EcHS_A4619

3. hypoxanthine phosphoribosyltransferase
   hypoxanthine + 5-phospho-α-D-ribose 1-diphosphate => IMP + diphosphate  (cytosol)
   Genes: (EcHS_A0265) or (EcHS_A0129)

4. purine-nucleoside phosphorylase
   adenosine + phosphate <=> adenine + α-D-ribose-1-phosphate  (cytosol)
   Genes: EcHS_A4619

Genes: EcHS_A1698, EcHS_A4619, EcHS_A0265, EcHS_A0129

Subsystem: adenine and adenosine salvage III